reduced_model_S5 (LewisLabUCSD/iCHO3K): ANDROGEN AND ESTROGEN SYNTHESIS AND METABOLISM
Organism: an organism or community that the file does not name
16 reactions and 34 genes.

reaction | equation | compartment | EC | gene rule | PMID
GapFill-R04681 | nicotinamide adenine dinucleotide + estriol c <-> proton + nicotinamide adenine dinucleotide - reduced + 16alpha-hydroxyestrone | cytosol | - | Hsd17b1 or Hsd17b12 or Hsd17b2 or LOC100762147 or Hsd17b8 or Hsd17b7 | -
Steroid 17Alpha-Monooxygenase | proton + o2 + nicotinamide adenine dinucleotide phosphate - reduced + pregnenolone -> h2o + nicotinamide adenine dinucleotide phosphate + 17alpha-hydroxypregnenolone | cytosol | - | LOC100758683 | -
Alcohol Sulfotransferase | 3'-phosphoadenosine 5'-phosphosulfate; (2r,3s,4r,5r)-5-(6-amino-9h-purin-9-yl)-4-hydroxy-2-({[(sulfonatooxy)phosphinato]oxy}methyl)oxolan-3-yl phosphate + 17alpha-hydroxypregnenolone -> proton + adenosine 3',5'-bismonophosphate + 17alpha-hydroxypregnenolone sulfate | cytosol | - | Sult2b1 | -
3Beta-Hydroxy-Delta5-Steroid Dehydrogenase | nicotinamide adenine dinucleotide + dehydroepiandrosterone -> proton + nicotinamide adenine dinucleotide - reduced + androst-5-ene-3,17-dione | endoplasmic reticulum | - | LOC100770922 | -
Steroid Delta-Isomerase | androst-5-ene-3,17-dione -> androst-4-ene-3,17-dione | endoplasmic reticulum | - | LOC100767530 | -
3-Oxo-5Alpha-Steroid 4-Dehydrogenase (NADP+) | proton + nicotinamide adenine dinucleotide phosphate - reduced + tststerone c -> nicotinamide adenine dinucleotide phosphate + 17beta-hydroxy-5alpha-androstan-3-one | cytosol | - | Srd5a2 or Srd5a3 or Srd5a1 | -
RE3108 | nicotinamide adenine dinucleotide phosphate + 5alpha-androstane-3alpha,17beta-diol <-> proton + nicotinamide adenine dinucleotide phosphate - reduced + 17beta-hydroxy-5alpha-androstan-3-one | cytosol | - | LOC100752553 | -
Delta4-3-Oxosteroid 5Beta-Reductase | proton + nicotinamide adenine dinucleotide phosphate - reduced + androst-4-ene-3,17-dione <-> nicotinamide adenine dinucleotide phosphate + 5alpha-androstane-3,17-dione | cytosol | - | Akr1d1 | -
Unspecific Monooxygenase | 2 proton + o2 + androst-4-ene-3,17-dione -> h2o + 19-hydroxyandrostenedione | cytosol | - | LOC100766524 or LOC100750508 or LOC100754462 or LOC100765891 or LOC100765057 or LOC100769024 or LOC100759241 or LOC100751269 or LOC100755851 or LOC100769255 or LOC100761779 or LOC100754177 or LOC100772193 or LOC100766854 or LOC100771787 or LOC100772358 or LOC100774146 | -
Unspecific Monooxygenase | o2 + 19-hydroxyandrostenedione -> hydrogen peroxide + 19-oxoandrostenedione | cytosol | - | LOC100766524 or LOC100750508 or LOC100754462 or LOC100765891 or LOC100765057 or LOC100769024 or LOC100759241 or LOC100751269 or LOC100755851 or LOC100769255 or LOC100761779 or LOC100754177 or LOC100772193 or LOC100766854 or LOC100771787 or LOC100772358 or LOC100774146 | -
Unspecific Monooxygenase | proton + o2 + 19-oxoandrostenedione -> h2o + formate + estrone cytosol | cytosol | - | LOC100766524 or LOC100750508 or LOC100754462 or LOC100765891 or LOC100765057 or LOC100769024 or LOC100759241 or LOC100751269 or LOC100755851 or LOC100769255 or LOC100761779 or LOC100754177 or LOC100772193 or LOC100766854 or LOC100771787 or LOC100772358 or LOC100774146 | -
RE1587 | proton + o2 + nicotinamide adenine dinucleotide phosphate - reduced + estrone cytosol -> h2o + nicotinamide adenine dinucleotide phosphate + 2-hydroxyestrone | cytosol | 1.14.14.1 | LOC100755851 and Por | -
RE1630 | s-adenosyl-l-methionine + 2-hydroxyestrone <-> proton + s-adenosyl-l-homocysteine + 2-methoxyestrone | cytosol | 2.1.1.6 | Comt | -
RE2386 | s-adenosyl-l-methionine + 2-hydroxyestradiol-17beta <-> proton + s-adenosyl-l-homocysteine + 2-methoxyestradiol-17beta | cytosol | 2.1.1.6 | Comt | -
RE2235 | proton + o2 + nicotinamide adenine dinucleotide phosphate - reduced + estrone cytosol -> h2o + nicotinamide adenine dinucleotide phosphate + 16alpha-hydroxyestrone | cytosol | 1.14.13.-, 1.14.14.1 | LOC100751269 | -
RE3013 | proton + o2 + nicotinamide adenine dinucleotide phosphate - reduced + estradiol c -> h2o + nicotinamide adenine dinucleotide phosphate + 2-hydroxyestradiol-17beta | cytosol | 1.14.14.1 | LOC100758683 | -